L-lysine degradation V in an organism or community that the file does not name
Subsystem of akk_GCF_018847155.1 (Zhangjyfree/fast-mic-manuscript), a genome-scale metabolic model of an organism or community that the file does not name. It holds 6 reactions and 6 genes.

1. glutamine racemase, EC 5.1.1.10, 5.1.1.1
   L-Glutamine <-> D-Glutamine  (cytosol)
   Genes: NZ_CP072024_1_1976 or NZ_CP072024_1_2026 or NZ_CP072024_1_2188 or NZ_CP072024_1_2284
   KEGG R00579; MetaNetX MNXR106589

2. serine racemase, EC 5.1.1.10, 5.1.1.1
   L-Serine <-> D-Serine  (cytosol)
   Genes: NZ_CP072024_1_1976 or NZ_CP072024_1_2026 or NZ_CP072024_1_2188 or NZ_CP072024_1_2284
   KEGG R00589; MetaNetX MNXR104348

3. ornithine racemase, EC 5.1.1.10, 5.1.1.1
   Ornithine <-> D-Ornithine  (cytosol)
   Genes: NZ_CP072024_1_1976 or NZ_CP072024_1_2026 or NZ_CP072024_1_2188 or NZ_CP072024_1_2284
   KEGG R00672; MetaNetX MNXR106636

4. 2-Amino-3-mercaptopropionic acid racemase, EC 5.1.1.10, 5.1.1.1
   L-Cysteine <-> D-Cysteine  (cytosol)
   Genes: NZ_CP072024_1_1976 or NZ_CP072024_1_2026 or NZ_CP072024_1_2188 or NZ_CP072024_1_2284
   KEGG R00903; MetaNetX MNXR106740

5. L-2-Aminoadipate:2-oxoglutarate aminotransferase, EC 2.6.1.39
   2-Oxoglutarate + L-2-Aminoadipate <-> L-Glutamate + 2-Oxoadipate  (cytosol)
   Genes: NZ_CP072024_1_1769 or NZ_CP072024_1_1950
   KEGG R01939; MetaNetX MNXR95160

6. amino-acid racemase, EC 5.1.1.10, 5.1.1.1
   L-Amino acid <-> D-Amino acid  (cytosol)
   Genes: NZ_CP072024_1_1976 or NZ_CP072024_1_2026 or NZ_CP072024_1_2188 or NZ_CP072024_1_2284
   KEGG R01265; MetaNetX MNXR106895

Genes: NZ_CP072024_1_1976, NZ_CP072024_1_2026, NZ_CP072024_1_2188, NZ_CP072024_1_2284, NZ_CP072024_1_1769, NZ_CP072024_1_1950